AGORA2 Actinomyces turicensis ACS 279 V Col4: Histidine metabolism
Organism: Actinomyces turicensis ACS 279 V Col4
12 reactions and 11 genes.

reaction | equation | compartment | EC | gene rule | PMID
ATP phosphoribosyltransferase | ATP + 5-Phospho-alpha-D-ribose 1-diphosphate => Diphosphate + 1-(5-Phosphoribosyl)-ATP | cytosol | 2.4.2.17 | 883077.3.815_1.peg | -
phosphoribosyl-ATP pyrophosphatase | H2O + 1-(5-Phosphoribosyl)-ATP => H+ + Diphosphate + 1-(5-Phosphoribosyl)-AMP | cytosol | 3.6.1.31 | 883077.3.814_4.peg | -
phosphoribosyl-AMP cyclohydrolase | H2O + 1-(5-Phosphoribosyl)-AMP => 1-(5-Phosphoribosyl)-5-[(5-phosphoribosylamino)methylideneamino]imidazole-4-carboxamide | cytosol | 3.5.4.19 | 883077.3.883_5.peg | -
1-(5-phosphoribosyl)-5-[(5-phosphoribosylamino)methylideneamino)imidazole-4-carboxamide isomerase | 1-(5-Phosphoribosyl)-5-[(5-phosphoribosylamino)methylideneamino]imidazole-4-carboxamide <=> 5-[(5-phospho-1-deoxyribulos-1-ylamino)methylideneamino]-1-(5-phosphoribosyl)imidazole-4-carboxamide | cytosol | 5.3.1.16 | 883077.3.1477_6.peg | -
Imidazole-glycerol-3-phosphate synthase | L-glutamine + 5-[(5-phospho-1-deoxyribulos-1-ylamino)methylideneamino]-1-(5-phosphoribosyl)imidazole-4-carboxamide => 5-Amino-1-(5-Phospho-D-ribosyl)imidazole-4-carboxamide + D-erythro-1-(Imidazol-4-yl)glycerol 3-phosphate + L-glutamate + H+ | cytosol | 2.4.2.- | 883077.3.1478_7.peg | -
imidazoleglycerol-phosphate dehydratase | D-erythro-1-(Imidazol-4-yl)glycerol 3-phosphate => H2O + 3-(Imidazol-4-yl)-2-oxopropyl phosphate | cytosol | 4.2.1.19 | 883077.3.1480_8.peg | -
Histidinol-phosphate aminotransferase (EC 2.6.1.9) | 2-Oxoglutarate + L-Histidinol phosphate <=> L-glutamate + 3-(Imidazol-4-yl)-2-oxopropyl phosphate | cytosol | 2.6.1.9 | 883077.3.1481_9.peg | -
formimidoylglutamase | N-Formimidoyl-L-glutamate + H2O + H+ => Formamide + L-glutamate | cytosol | 3.5.3.8 | g.28017.CDS.1189 | -
histidinol-phosphatase | H2O + L-Histidinol phosphate => L-Histidinol + phosphate | cytosol | 3.1.3.15 | 883077.3.1592_12.peg | -
histidinol dehydrogenase | H2O + L-Histidinol + 2 NAD+ => 3 H+ + L-histidine + 2 NADH | cytosol | 1.1.1.23 | 883077.3.1482_15.peg | -
L-histidinol:NAD+ oxidoreductase | L-Histidinol + NAD+ <=> H+ + L-Histidinal + NADH | cytosol | - | g.28017.CDS.1071 or g.28017.CDS.1071 | -
L-histidinal:NAD+ oxidoreductase | H2O + L-Histidinal + NAD+ => 2 H+ + L-histidine + NADH | cytosol | - | g.28017.CDS.1071 or g.28017.CDS.1071 | -

Genes: 883077.3.815_1.peg, g.28017.CDS.1189, 883077.3.1482_15.peg, g.28017.CDS.1071, 883077.3.1592_12.peg, 883077.3.1481_9.peg, 883077.3.1478_7.peg, 883077.3.1480_8.peg, 883077.3.883_5.peg, 883077.3.814_4.peg, 883077.3.1477_6.peg